KBase model GCF_000022965.1: Valine, leucine and isoleucine biosynthesis
Organism: Bifidobacterium animalis subsp. lactis DSM 10140
9 reactions and 7 genes.
The model file names no subsystems; reactions are grouped by the subsystem or pathway that their identifiers have in BiGG, VMH, KEGG or MetaCyc, so a group may be only a fragment of its pathway.

1. (S)-2-Aceto-2-hydroxybutanoate:NADP+ oxidoreductase (isomerizing) (rxn03436_c0), EC 1.1.1.86, 5.4.99.3
   2-Aceto-2-hydroxybutanoate ⇌ (R)-3-Hydroxy-3-methyl-2-oxopentanoate  (cytosol)
   Genes: ilvC [BALAT_RS00740]

2. (R)-2,3-Dihydroxy-3-methylpentanoate:NADP+ oxidoreductase (isomerizing) (rxn03435_c0), EC 1.1.1.86
   NADP + 2,3-Dihydroxy-3-methylvalerate ⇌ NADPH + H+ + (R)-3-Hydroxy-3-methyl-2-oxopentanoate  (cytosol)
   Genes: ilvC [BALAT_RS00740]

3. L-Valine:pyruvate aminotransferase (rxn00904_c0), EC 2.6.1.66
   Pyruvate + L-Valine ⇌ L-Alanine + 3-Methyl-2-oxobutanoate  (cytosol)
   Genes: BALAT_RS06545

4. acetyl-CoA:3-methyl-2-oxobutanoate C-acetyltransferase (thioester-hydrolysing, carboxymethyl-forming) (rxn00902_c0), EC 2.3.3.13, 4.1.3.12
   H2O + Acetyl-CoA + 3-Methyl-2-oxobutanoate → CoA + H+ + 2-Isopropylmalate  (cytosol)
   Genes: leuA [BALAT_RS01080]

5. 2-Isopropylmalate hydro-lyase (rxn02789_c0), EC 4.2.1.33
   2-Isopropylmalate ⇌ H2O + 2-Isopropylmaleate  (cytosol)
   Genes: leuD [BALAT_RS01205] or leuC [BALAT_RS01200] or (leuD [BALAT_RS01205] and leuC [BALAT_RS01200])

6. 3-Isopropylmalate hydro-lyase (rxn02811_c0), EC 4.2.1.33
   3-Isopropylmalate ⇌ H2O + 2-Isopropylmaleate  (cytosol)
   Genes: leuD [BALAT_RS01205] or leuC [BALAT_RS01200] or (leuD [BALAT_RS01205] and leuC [BALAT_RS01200])

7. 3-Isopropylmalate:NAD+ oxidoreductase (rxn03062_c0), EC 1.1.1.85
   NAD + 3-Isopropylmalate ⇌ NADH + H+ + 2-isopropyl-3-oxosuccinate  (cytosol)
   Genes: BALAT_RS06740

8. (R)-2,3-Dihydroxy-3-methylpentanoate hydro-lyase (rxn03437_c0), EC 4.2.1.9
   2,3-Dihydroxy-3-methylvalerate → H2O + 3MOP  (cytosol)
   Genes: ilvD [BALAT_RS03115]

9. (R)-2,3-Dihydroxy-3-methylbutanoate:NADP+ oxidoreductase (isomerizing) (rxn03068_c0), EC 1.1.1.86
   NADP + 2,3-Dihydroxy-isovalerate ⇌ NADPH + H+ + 2-Oxo-3-hydroxyisovalerate  (cytosol)
   Genes: ilvC [BALAT_RS00740]